A KEGG organism pathway
Organism: Staphylococcus haemolyticus Sh29/312/L2 (Prokaryotes > Bacteria > Bacilli > Staphylococcus) (part 1 of 2)
Derived from the reference map by orthology, which does not show that the pathway is active here.

Reaction sequence 1
1) Pyruvate <=> (S)-2-Acetolactate. (S)-2-Acetolactate + CO2 <=> 2 Pyruvate (R00226, EC 2.2.1.6). Catalysed by acetolactate synthase I/II/III large subunit: alsS (ShL2_00364), ilvB (ShL2_00868); acetolactate synthase I/III small subunit: ShL2_00867.
2) (S)-2-Acetolactate <=> 3-Hydroxy-3-methyl-2-oxobutanoic acid (R05071, EC 1.1.1.86). Catalysed by ketol-acid reductoisomerase: ilvC (ShL2_00866).
3) 3-Hydroxy-3-methyl-2-oxobutanoic acid <=> (R)-2,3-Dihydroxy-3-methylbutanoate. (R)-2,3-Dihydroxy-3-methylbutanoate + NADP+ <=> 3-Hydroxy-3-methyl-2-oxobutanoic acid + NADPH + H+ (R04440, EC 1.1.1.86). Catalysed by ketol-acid reductoisomerase: ilvC.
  Alternative to steps 2-3: (S)-2-Acetolactate => (R)-2,3-Dihydroxy-3-methylbutanoate. (R)-2,3-Dihydroxy-3-methylbutanoate + NADP+ <=> (S)-2-Acetolactate + NADPH + H+ (R04439, EC 1.1.1.86). Catalysed by ketol-acid reductoisomerase: ilvC.
4) (R)-2,3-Dihydroxy-3-methylbutanoate <=> 3-Methyl-2-oxobutanoic acid. (R)-2,3-Dihydroxy-3-methylbutanoate <=> 3-Methyl-2-oxobutanoic acid + H2O (R04441, EC 4.2.1.9). Catalysed by dihydroxy-acid dehydratase: ilvD (ShL2_00869).
5) 3-Methyl-2-oxobutanoic acid <=> L-Valine. L-Valine + 2-Oxoglutarate <=> 3-Methyl-2-oxobutanoic acid + L-Glutamate (R01214, EC 2.6.1.42). Catalysed by branched-chain amino acid aminotransferase: ilvE (ShL2_02236).
6) New starting compound: 2-Oxobutanoate <=> (S)-2-Aceto-2-hydroxybutanoate. Pyruvate + 2-Oxobutanoate <=> (S)-2-Aceto-2-hydroxybutanoate + CO2 (R08648, EC 2.2.1.6). Catalysed by acetolactate synthase I/II/III large subunit: alsS, ilvB; acetolactate synthase I/III small subunit: ShL2_00867.
7) (S)-2-Aceto-2-hydroxybutanoate <=> (R)-3-Hydroxy-3-methyl-2-oxopentanoate (R05069, EC 1.1.1.86). Catalysed by ketol-acid reductoisomerase: ilvC.
8) (R)-3-Hydroxy-3-methyl-2-oxopentanoate <=> (R)-2,3-Dihydroxy-3-methylpentanoate. (R)-2,3-Dihydroxy-3-methylpentanoate + NADP+ <=> (R)-3-Hydroxy-3-methyl-2-oxopentanoate + NADPH + H+ (R05068, EC 1.1.1.86). Catalysed by ketol-acid reductoisomerase: ilvC.
9) (R)-2,3-Dihydroxy-3-methylpentanoate <=> (S)-3-Methyl-2-oxopentanoic acid. (R)-2,3-Dihydroxy-3-methylpentanoate <=> (S)-3-Methyl-2-oxopentanoic acid + H2O (R05070, EC 4.2.1.9). Catalysed by dihydroxy-acid dehydratase: ilvD.
10) (S)-3-Methyl-2-oxopentanoic acid <=> L-Isoleucine. L-Isoleucine + 2-Oxoglutarate <=> (S)-3-Methyl-2-oxopentanoic acid + L-Glutamate (R02199, EC 2.6.1.42). Catalysed by branched-chain amino acid aminotransferase: ilvE.

Reaction sequence 2
1) GTP <=> 2,5-Diamino-6-(5-phospho-D-ribosylamino)pyrimidin-4(3H)-one. GTP + 4 H2O <=> Formate + 2,5-Diamino-6-(5-phospho-D-ribosylamino)pyrimidin-4(3H)-one + 2 Orthophosphate (R00425, EC 3.5.4.25). Catalysed by 3,4-dihydroxy 2-butanone 4-phosphate synthase / GTP cyclohydrolase II: ribA (ShL2_01038).
2) 2,5-Diamino-6-(5-phospho-D-ribosylamino)pyrimidin-4(3H)-one <=> 5-Amino-6-(5'-phosphoribosylamino)uracil. 2,5-Diamino-6-(5-phospho-D-ribosylamino)pyrimidin-4(3H)-one + H2O <=> 5-Amino-6-(5'-phosphoribosylamino)uracil + Ammonia (R03459, EC 3.5.4.26). Catalysed by diaminohydroxyphosphoribosylaminopyrimidine deaminase / 5-amino-6-(5-phosphoribosylamino)uracil reductase: ribD (ShL2_01036).
3) 5-Amino-6-(5'-phosphoribosylamino)uracil <=> 5-Amino-6-(5'-phospho-D-ribitylamino)uracil. 5-Amino-6-(5'-phospho-D-ribitylamino)uracil + NADP+ <=> 5-Amino-6-(5'-phosphoribosylamino)uracil + NADPH + H+ (R03458, EC 1.1.1.193). Catalysed by diaminohydroxyphosphoribosylaminopyrimidine deaminase / 5-amino-6-(5-phosphoribosylamino)uracil reductase: ribD.
4) 5-Amino-6-(5'-phospho-D-ribitylamino)uracil <=> 5-Amino-6-(1-D-ribitylamino)uracil. 5-Amino-6-(5'-phospho-D-ribitylamino)uracil + H2O <=> 5-Amino-6-(1-D-ribitylamino)uracil + Orthophosphate (R07280, EC 3.1.3.104). Catalysed by 5-amino-6-(5-phospho-D-ribitylamino)uracil phosphatase: ShL2_01841.
5) New starting compound: D-Ribulose 5-phosphate <=> L-3,4-Dihydroxybutan-2-one 4-phosphate. D-Ribulose 5-phosphate <=> L-3,4-Dihydroxybutan-2-one 4-phosphate + Formate (R07281, EC 4.1.99.12). Catalysed by 3,4-dihydroxy 2-butanone 4-phosphate synthase / GTP cyclohydrolase II: ribA.
6) 5-Amino-6-(1-D-ribitylamino)uracil + L-3,4-Dihydroxybutan-2-one 4-phosphate <=> 6,7-Dimethyl-8-(D-ribityl)lumazine. 5-Amino-6-(1-D-ribitylamino)uracil + L-3,4-Dihydroxybutan-2-one 4-phosphate <=> 6,7-Dimethyl-8-(D-ribityl)lumazine + 2 H2O + Orthophosphate (R04457, EC 2.5.1.78). Catalysed by 6,7-dimethyl-8-ribityllumazine synthase: ribH (ShL2_01039).
7) 6,7-Dimethyl-8-(D-ribityl)lumazine <=> Riboflavin. 2 6,7-Dimethyl-8-(D-ribityl)lumazine <=> Riboflavin + 5-Amino-6-(1-D-ribitylamino)uracil (R00066, EC 2.5.1.9). Catalysed by riboflavin synthase: ribB (ShL2_01037).
8) Riboflavin <=> FMN. ATP + Riboflavin <=> ADP + FMN (R00549, EC 2.7.1.26). Catalysed by riboflavin kinase / FMN adenylyltransferase: ribC (ShL2_01575).
9) FMN <=> FAD. ATP + FMN <=> Diphosphate + FAD (R00161, EC 2.7.7.2). Catalysed by riboflavin kinase / FMN adenylyltransferase: ribC.

Reaction sequence 3
1) Chorismate <=> Isochorismate (R01717, EC 5.4.4.2). Catalysed by menaquinone-specific isochorismate synthase: menF (ShL2_01783).
2) Isochorismate <=> 2-Succinyl-5-enolpyruvyl-6-hydroxy-3-cyclohexene-1-carboxylate. Isochorismate + 2-Oxoglutarate <=> 2-Succinyl-5-enolpyruvyl-6-hydroxy-3-cyclohexene-1-carboxylate + CO2 (R08165, EC 2.2.1.9). Catalysed by 2-succinyl-5-enolpyruvyl-6-hydroxy-3-cyclohexene-1-carboxylate synthase: menD (ShL2_01782).
3) 2-Succinyl-5-enolpyruvyl-6-hydroxy-3-cyclohexene-1-carboxylate <=> (1R,6R)-6-Hydroxy-2-succinylcyclohexa-2,4-diene-1-carboxylate. 2-Succinyl-5-enolpyruvyl-6-hydroxy-3-cyclohexene-1-carboxylate <=> (1R,6R)-6-Hydroxy-2-succinylcyclohexa-2,4-diene-1-carboxylate + Pyruvate (R08166, EC 4.2.99.20). Catalysed by 2-succinyl-6-hydroxy-2,4-cyclohexadiene-1-carboxylate synthase: yfbB_2 (ShL2_01781).
4) (1R,6R)-6-Hydroxy-2-succinylcyclohexa-2,4-diene-1-carboxylate <=> 2-Succinylbenzoate. 2-Succinylbenzoate + H2O <=> (1R,6R)-6-Hydroxy-2-succinylcyclohexa-2,4-diene-1-carboxylate (R04031, EC 4.2.1.113). Catalysed by o-succinylbenzoate synthase: ShL2_01018.
5) 2-Succinylbenzoate <=> 2-Succinylbenzoyl-CoA. ATP + 2-Succinylbenzoate + CoA <=> AMP + Diphosphate + 2-Succinylbenzoyl-CoA (R04030, EC 6.2.1.26). Catalysed by o-succinylbenzoate---CoA ligase: ShL2_01017.
6) 2-Succinylbenzoyl-CoA <=> 1,4-Dihydroxy-2-naphthoyl-CoA. 2-Succinylbenzoyl-CoA <=> 1,4-Dihydroxy-2-naphthoyl-CoA + H2O (R07263, EC 4.1.3.36). Catalysed by naphthoate synthase: menB (ShL2_01780).
7) 1,4-Dihydroxy-2-naphthoyl-CoA <=> 1,4-Dihydroxy-2-naphthoate. 1,4-Dihydroxy-2-naphthoyl-CoA + H2O <=> 1,4-Dihydroxy-2-naphthoate + CoA (R07262, EC 3.1.2.28). Catalysed by 1,4-dihydroxy-2-naphthoyl-CoA hydrolase: ShL2_01868.
8) 1,4-Dihydroxy-2-naphthoate + all-trans-Polyprenyl diphosphate <=> Demethylmenaquinol. all-trans-Polyprenyl diphosphate + 1,4-Dihydroxy-2-naphthoate <=> Demethylmenaquinol + Diphosphate + CO2 (R10757, EC 2.5.1.74). Catalysed by 1,4-dihydroxy-2-naphthoate polyprenyltransferase: menA (ShL2_01784).
9) Demethylmenaquinol <=> Menaquinol. Demethylmenaquinol + S-Adenosyl-L-methionine <=> Menaquinol + S-Adenosyl-L-homocysteine (R09736, EC 2.1.1.163). Catalysed by demethylmenaquinone methyltransferase / 2-methoxy-6-polyprenyl-1,4-benzoquinol methylase: ShL2_01326.

Reaction sequence 4
1) L-Glutamyl-tRNA(Glu) <=> (S)-4-Amino-5-oxopentanoate. L-Glutamyl-tRNA(Glu) + NADPH + H+ <=> (S)-4-Amino-5-oxopentanoate + tRNA(Glu) + NADP+ (R04109, EC 1.2.1.70). Catalysed by glutamyl-tRNA reductase: hemA (ShL2_01138).
2) (S)-4-Amino-5-oxopentanoate <=> 5-Aminolevulinate. 5-Aminolevulinate <=> (S)-4-Amino-5-oxopentanoate (R02272, EC 5.4.3.8). Catalysed by glutamate-1-semialdehyde 2,1-aminomutase: gsaB (ShL2_00983), hemL (ShL2_01143).
3) 5-Aminolevulinate <=> Porphobilinogen. 2 5-Aminolevulinate <=> Porphobilinogen + 2 H2O (R00036, EC 4.2.1.24). Catalysed by porphobilinogen synthase: hemB (ShL2_01142).
4) Porphobilinogen <=> Hydroxymethylbilane. 4 Porphobilinogen + H2O <=> Hydroxymethylbilane + 4 Ammonia (R00084, EC 2.5.1.61). Catalysed by hydroxymethylbilane synthase: hemC (ShL2_01140).
5) Hydroxymethylbilane <=> Uroporphyrinogen III. Hydroxymethylbilane <=> Uroporphyrinogen III + H2O (R03165, EC 4.2.1.75). Catalysed by uroporphyrinogen-III synthase: hemD (ShL2_01141).
6) Uroporphyrinogen III <=> Precorrin 2. 2 S-Adenosyl-L-methionine + Uroporphyrinogen III <=> 2 S-Adenosyl-L-homocysteine + Precorrin 2 (R03194, EC 2.1.1.107). Catalysed by uroporphyrin-III C-methyltransferase: nasF_1 (ShL2_00323), nasF_2 (ShL2_00553).
7) Precorrin 2 <=> Sirohydrochlorin. Precorrin 2 + NAD+ <=> Sirohydrochlorin + NADH + H+ (R03947, EC 1.3.1.76). Catalysed by precorrin-2 dehydrogenase: cysG (ShL2_00324).
8) Sirohydrochlorin <=> Siroheme. Siroheme + 2 H+ <=> Fe2+ + Sirohydrochlorin (R02864, EC 4.99.1.4). Catalysed by sirohydrochlorin ferrochelatase: cbiX (ShL2_00550).

Reaction sequence 5
1) Phosphoenolpyruvate + D-Erythrose 4-phosphate <=> 2-Dehydro-3-deoxy-D-arabino-heptonate 7-phosphate. Phosphoenolpyruvate + D-Erythrose 4-phosphate + H2O <=> 2-Dehydro-3-deoxy-D-arabino-heptonate 7-phosphate + Orthophosphate (R01826, EC 2.5.1.54). Catalysed by 3-deoxy-7-phosphoheptulonate synthase / chorismate mutase: ShL2_01073.
2) 2-Dehydro-3-deoxy-D-arabino-heptonate 7-phosphate <=> 3-Dehydroquinate. 2-Dehydro-3-deoxy-D-arabino-heptonate 7-phosphate <=> 3-Dehydroquinate + Orthophosphate (R03083, EC 4.2.3.4). Catalysed by 3-dehydroquinate synthase: aroB (ShL2_01330).
3) 3-Dehydroquinate <=> 3-Dehydroshikimate. 3-Dehydroquinate <=> 3-Dehydroshikimate + H2O (R03084, EC 4.2.1.10). Catalysed by 3-dehydroquinate dehydratase I: aroD (ShL2_01911).
4) 3-Dehydroshikimate <=> Shikimate. Shikimate + NADP+ <=> 3-Dehydroshikimate + NADPH + H+ (R02413, EC 1.1.1.25). Catalysed by shikimate dehydrogenase: aroE (ShL2_01201).
5) Shikimate <=> Shikimate 3-phosphate. ATP + Shikimate <=> ADP + Shikimate 3-phosphate (R02412, EC 2.7.1.71). Catalysed by shikimate kinase: aroK (ShL2_01262).
6) Shikimate 3-phosphate <=> 5-O-(1-Carboxyvinyl)-3-phosphoshikimate. Phosphoenolpyruvate + Shikimate 3-phosphate <=> Orthophosphate + 5-O-(1-Carboxyvinyl)-3-phosphoshikimate (R03460, EC 2.5.1.19). Catalysed by 3-phosphoshikimate 1-carboxyvinyltransferase: aroA (ShL2_01331).
7) 5-O-(1-Carboxyvinyl)-3-phosphoshikimate <=> Chorismate. 5-O-(1-Carboxyvinyl)-3-phosphoshikimate <=> Chorismate + Orthophosphate (R01714, EC 4.2.3.5). Catalysed by chorismate synthase: aroC (ShL2_01329).

Reaction sequence 6
1) Chorismate <=> Anthranilate. Chorismate + Ammonia <=> Anthranilate + Pyruvate + H2O (R00985, EC 4.1.3.27). Catalysed by anthranilate synthase component I: trpE (ShL2_01419); anthranilate synthase component II: trpG (ShL2_01418). Alternatively: Chorismate + L-Glutamine <=> Anthranilate + Pyruvate + L-Glutamate (R00986, EC 4.1.3.27). Catalysed by anthranilate synthase component I: trpE; anthranilate synthase component II: trpG.
2) Anthranilate <=> N-(5-Phospho-D-ribosyl)anthranilate. N-(5-Phospho-D-ribosyl)anthranilate + Diphosphate <=> Anthranilate + 5-Phospho-alpha-D-ribose 1-diphosphate (R01073, EC 2.4.2.18). Catalysed by anthranilate phosphoribosyltransferase: trpD (ShL2_01417).
3) N-(5-Phospho-D-ribosyl)anthranilate <=> 1-(2-Carboxyphenylamino)-1-deoxy-D-ribulose 5-phosphate (R03509, EC 5.3.1.24). Catalysed by phosphoribosylanthranilate isomerase: ShL2_01415.
4) 1-(2-Carboxyphenylamino)-1-deoxy-D-ribulose 5-phosphate <=> Indoleglycerol phosphate. 1-(2-Carboxyphenylamino)-1-deoxy-D-ribulose 5-phosphate <=> Indoleglycerol phosphate + CO2 + H2O (R03508, EC 4.1.1.48). Catalysed by indole-3-glycerol phosphate synthase: trpC (ShL2_01416).
5) Indoleglycerol phosphate <=> L-Tryptophan. L-Serine + Indoleglycerol phosphate <=> L-Tryptophan + D-Glyceraldehyde 3-phosphate + H2O (R02722, EC 4.2.1.20). Catalysed by tryptophan synthase alpha chain: trpA (ShL2_01413); tryptophan synthase beta chain: trpB (ShL2_01414).

Reaction sequence 7
1) L-Aspartate <=> 4-Phospho-L-aspartate. ATP + L-Aspartate <=> ADP + 4-Phospho-L-aspartate (R00480, EC 2.7.2.4). Catalysed by aspartate kinase: lysC (ShL2_01398), thrA (ShL2_01457).
2) 4-Phospho-L-aspartate <=> L-Aspartate 4-semialdehyde. L-Aspartate 4-semialdehyde + Orthophosphate + NADP+ <=> 4-Phospho-L-aspartate + NADPH + H+ (R02291, EC 1.2.1.11). Catalysed by aspartate-semialdehyde dehydrogenase: asd (ShL2_01397).
3) L-Aspartate 4-semialdehyde <=> L-Homoserine. L-Homoserine + NAD+ <=> L-Aspartate 4-semialdehyde + NADH + H+ (R01773, EC 1.1.1.3). Catalysed by homoserine dehydrogenase: dhoM (ShL2_01456). Alternatively: L-Homoserine + NADP+ <=> L-Aspartate 4-semialdehyde + NADPH + H+ (R01775, EC 1.1.1.3). Catalysed by homoserine dehydrogenase: dhoM.
4) L-Homoserine <=> O-Phospho-L-homoserine. ATP + L-Homoserine <=> ADP + O-Phospho-L-homoserine (R01771, EC 2.7.1.39). Catalysed by homoserine kinase: thrB (ShL2_01454).
5) O-Phospho-L-homoserine <=> L-Threonine. O-Phospho-L-homoserine + H2O <=> L-Threonine + Orthophosphate (R01466, EC 4.2.3.1). Catalysed by threonine synthase: thrC (ShL2_01455).

Reaction sequence 8
1) L-Valine <=> 3-Methyl-2-oxobutanoic acid. Reaction R01214 (ilvE), as in step 5 of reaction sequence 1.
2) 3-Methyl-2-oxobutanoic acid <=> 2-Dehydropantoate. 5,10-Methylenetetrahydrofolate + 3-Methyl-2-oxobutanoic acid + H2O <=> Tetrahydrofolate + 2-Dehydropantoate (R01226, EC 2.1.2.11). Catalysed by 3-methyl-2-oxobutanoate hydroxymethyltransferase: panB (ShL2_00107).
3) 2-Dehydropantoate <=> (R)-Pantoate. (R)-Pantoate + NADP+ <=> 2-Dehydropantoate + NADPH + H+ (R02472, EC 1.1.1.169). Catalysed by 2-dehydropantoate 2-reductase: panE (ShL2_00106), apbA (ShL2_00514).
4) New starting compound: L-Aspartate <=> beta-Alanine. L-Aspartate <=> beta-Alanine + CO2 (R00489, EC 4.1.1.11). Catalysed by aspartate 1-decarboxylase: panD (ShL2_00109).
5) (R)-Pantoate + beta-Alanine <=> Pantothenate. ATP + (R)-Pantoate + beta-Alanine <=> AMP + Diphosphate + Pantothenate (R02473, EC 6.3.2.1). Catalysed by pantoate--beta-alanine ligase: panC (ShL2_00108).

Reaction sequence 9
1) 3-Methyl-2-oxobutanoic acid + Acetyl-CoA <=> alpha-Isopropylmalate. alpha-Isopropylmalate + CoA <=> Acetyl-CoA + 3-Methyl-2-oxobutanoic acid + H2O (R01213, EC 2.3.3.13). Catalysed by 2-isopropylmalate synthase: leuA (ShL2_00865).
2) alpha-Isopropylmalate <=> (2R,3S)-3-Isopropylmalate. alpha-Isopropylmalate <=> 2-Isopropylmaleate + H2O (R03968, EC 4.2.1.33). Catalysed by 3-isopropylmalate/(R)-2-methylmalate dehydratase large subunit: leuC (ShL2_00863); 3-isopropylmalate/(R)-2-methylmalate dehydratase small subunit: leuD (ShL2_00862). Then: (2R,3S)-3-Isopropylmalate <=> 2-Isopropylmaleate + H2O (R04001, EC 4.2.1.33). Catalysed by 3-isopropylmalate/(R)-2-methylmalate dehydratase large subunit: leuC; 3-isopropylmalate/(R)-2-methylmalate dehydratase small subunit: leuD.
3) (2R,3S)-3-Isopropylmalate => 4-Methyl-2-oxopentanoate. (2R,3S)-3-Isopropylmalate + NAD+ <=> (2S)-2-Isopropyl-3-oxosuccinate + NADH + H+ (R04426, EC 1.1.1.85). Catalysed by 3-isopropylmalate dehydrogenase: leuB (ShL2_00864). Then: 4-Methyl-2-oxopentanoate + CO2 <=> (2S)-2-Isopropyl-3-oxosuccinate (R01652). Non-enzymatic.

Reaction sequence 10
1) Dimethylallyl diphosphate + Isopentenyl diphosphate <=> Geranyl diphosphate. Dimethylallyl diphosphate + Isopentenyl diphosphate <=> Diphosphate + Geranyl diphosphate (R01658, EC 2.5.1.1). Catalysed by geranylgeranyl diphosphate synthase, type II: ispA (ShL2_01278).
2) Geranyl diphosphate + Isopentenyl diphosphate <=> trans,trans-Farnesyl diphosphate. Geranyl diphosphate + Isopentenyl diphosphate <=> Diphosphate + trans,trans-Farnesyl diphosphate (R02003, EC 2.5.1.10). Catalysed by geranylgeranyl diphosphate synthase, type II: ispA.
3) trans,trans-Farnesyl diphosphate + Isopentenyl diphosphate <=> Geranylgeranyl diphosphate. trans,trans-Farnesyl diphosphate + Isopentenyl diphosphate <=> Diphosphate + Geranylgeranyl diphosphate (R02061, EC 2.5.1.29). Catalysed by geranylgeranyl diphosphate synthase, type II: ispA.

Reaction sequence 11
1) L-Ornithine <=> D-Ornithine (R00672, EC 5.1.1.12). Catalysed by ornithine racemase: ShL2_00755.
2) D-Ornithine + Citrate <=> N5-Citryl-D-ornithine. D-Ornithine + Citrate + ATP <=> N5-Citryl-D-ornithine + AMP + Diphosphate (R12353, EC 6.3.2.58). Catalysed by D-ornithine---citrate ligase: ShL2_00752.
3) N5-Citryl-D-ornithine + Citrate <=> Staphyloferrin A. N5-Citryl-D-ornithine + Citrate + ATP <=> Staphyloferrin A + AMP + Diphosphate (R12354, EC 6.3.2.57). Catalysed by staphyloferrin A synthase: ShL2_00754.

Reaction sequence 12
1) L-Serine <=> O-Acetyl-L-serine. L-Serine + Acetyl-CoA <=> O-Acetyl-L-serine + CoA (R00586, EC 2.3.1.30). Catalysed by serine O-acetyltransferase: cysE (ShL2_02266).
2) O-Acetyl-L-serine + Hydrogen sulfide <=> L-Cysteine. O-Acetyl-L-serine + Hydrogen sulfide <=> L-Cysteine + Acetate (R00897, EC 2.5.1.47). Catalysed by cysteine synthase: cysK (ShL2_02283).

Reaction sequence 13 (genes listed for only part of it)
1) L-Glutamate <=> L-Glutamyl-tRNA(Glu). Reaction R05578. No gene is listed for this step.
2) L-Glutamyl-tRNA(Glu) <=> (S)-4-Amino-5-oxopentanoate. Reaction R04109 (hemA), as in step 1 of reaction sequence 4.
3) (S)-4-Amino-5-oxopentanoate <=> 5-Aminolevulinate. Reaction R02272 (gsaB, hemL), as in step 2 of reaction sequence 4.
4) 5-Aminolevulinate <=> Porphobilinogen. Reaction R00036 (hemB), as in step 3 of reaction sequence 4.
5) Porphobilinogen <=> Hydroxymethylbilane. Reaction R00084 (hemC), as in step 4 of reaction sequence 4.
6) Hydroxymethylbilane <=> Uroporphyrinogen III. Reaction R03165 (hemD), as in step 5 of reaction sequence 4.
7) Uroporphyrinogen III <=> Coproporphyrinogen III. Uroporphyrinogen III <=> Coproporphyrinogen III + 4 CO2 (R03197, EC 4.1.1.37). Catalysed by uroporphyrinogen decarboxylase: hemE (ShL2_01013).
8) Coproporphyrinogen III <=> Protoporphyrinogen IX. Reaction R03220 or R06895. No gene is listed for this step.
9) Protoporphyrinogen IX <=> Protoporphyrin. Protoporphyrinogen IX + 3 Oxygen <=> Protoporphyrin + 3 Hydrogen peroxide (R03222, EC 1.3.3.4). Catalysed by protoporphyrinogen/coproporphyrinogen III oxidase: hemY (ShL2_01015).
10) Protoporphyrin <=> Heme. Protoporphyrin + Fe2+ <=> Heme + 2 H+ (R00310, EC 4.98.1.1). Catalysed by protoporphyrin/coproporphyrin ferrochelatase: hemH (ShL2_01014).

Reaction sequence 14 (genes listed for only part of it)
1) L-Aspartate <=> 4-Phospho-L-aspartate. Reaction R00480 (lysC, thrA), as in step 1 of reaction sequence 7.
2) 4-Phospho-L-aspartate <=> L-Aspartate 4-semialdehyde. Reaction R02291 (asd), as in step 2 of reaction sequence 7.
3) L-Aspartate 4-semialdehyde <=> (2S,4S)-4-Hydroxy-2,3,4,5-tetrahydrodipicolinate. L-Aspartate 4-semialdehyde + Pyruvate <=> (2S,4S)-4-Hydroxy-2,3,4,5-tetrahydrodipicolinate + H2O (R10147, EC 4.3.3.7). Catalysed by 4-hydroxy-tetrahydrodipicolinate synthase: dapA (ShL2_01396).
4) (2S,4S)-4-Hydroxy-2,3,4,5-tetrahydrodipicolinate <=> 2,3,4,5-Tetrahydrodipicolinate. 2,3,4,5-Tetrahydrodipicolinate + NAD+ + H2O <=> (2S,4S)-4-Hydroxy-2,3,4,5-tetrahydrodipicolinate + NADH + H+ (R04198, EC 1.17.1.8). Catalysed by 4-hydroxy-tetrahydrodipicolinate reductase: dapB (ShL2_01395). Alternatively: 2,3,4,5-Tetrahydrodipicolinate + NADP+ + H2O <=> (2S,4S)-4-Hydroxy-2,3,4,5-tetrahydrodipicolinate + NADPH + H+ (R04199, EC 1.17.1.8). Catalysed by 4-hydroxy-tetrahydrodipicolinate reductase: dapB.
5) 2,3,4,5-Tetrahydrodipicolinate <=> LL-2,6-Diaminoheptanedioate. Reaction R07613. No gene is listed for this step.
6) LL-2,6-Diaminoheptanedioate <=> meso-2,6-Diaminoheptanedioate. Reaction R02735. No gene is listed for this step.
7) meso-2,6-Diaminoheptanedioate <=> L-Lysine. meso-2,6-Diaminoheptanedioate <=> L-Lysine + CO2 (R00451, EC 4.1.1.20). Catalysed by diaminopimelate decarboxylase: lysA (ShL2_01391).

Reaction sequence 15 (genes listed for only part of it)
1) Acetyl-CoA <=> Acetoacetyl-CoA. 2 Acetyl-CoA <=> CoA + Acetoacetyl-CoA (R00238, EC 2.3.1.9). Catalysed by acetyl-CoA C-acetyltransferase: paaJ (ShL2_00408), vraB (ShL2_02212).
2) Acetoacetyl-CoA + Acetyl-CoA <=> (S)-3-Hydroxy-3-methylglutaryl-CoA. (S)-3-Hydroxy-3-methylglutaryl-CoA + CoA <=> Acetyl-CoA + H2O + Acetoacetyl-CoA (R01978, EC 2.3.3.10). Catalysed by hydroxymethylglutaryl-CoA synthase: mvaS (ShL2_00407).
3) (S)-3-Hydroxy-3-methylglutaryl-CoA <=> (R)-Mevalonate. Reaction R02082. No gene is listed for this step.
4) (R)-Mevalonate <=> (R)-5-Phosphomevalonate. ATP + (R)-Mevalonate <=> ADP + (R)-5-Phosphomevalonate (R02245, EC 2.7.1.36). Catalysed by mevalonate kinase: mvaK1 (ShL2_02197).
5) (R)-5-Phosphomevalonate <=> (R)-5-Diphosphomevalonate. ATP + (R)-5-Phosphomevalonate <=> ADP + (R)-5-Diphosphomevalonate (R03245, EC 2.7.4.2). Catalysed by phosphomevalonate kinase: mvaK2_2 (ShL2_02195).
6) (R)-5-Diphosphomevalonate <=> Isopentenyl diphosphate. ATP + (R)-5-Diphosphomevalonate <=> ADP + Orthophosphate + Isopentenyl diphosphate + CO2 (R01121, EC 4.1.1.33). Catalysed by diphosphomevalonate decarboxylase: mvaD (ShL2_02196).
7) Isopentenyl diphosphate <=> Dimethylallyl diphosphate (R01123, EC 5.3.3.2). Catalysed by isopentenyl-diphosphate Delta-isomerase: fni (ShL2_00612).

Reaction sequence 16 (genes listed for only part of it)
1) Ammonia <=> L-Glutamine. ATP + L-Glutamate + Ammonia <=> ADP + Orthophosphate + L-Glutamine (R00253, EC 6.3.1.2). Catalysed by glutamine synthetase: glnA (ShL2_01534).
2) L-Glutamine <=> Carbamoyl phosphate. 2 ATP + L-Glutamine + HCO3- + H2O <=> 2 ADP + Orthophosphate + L-Glutamate + Carbamoyl phosphate (R00575, EC 6.3.5.5). Catalysed by carbamoyl-phosphate synthase large subunit: carB (ShL2_01643); carbamoyl-phosphate synthase small subunit: pyrAA (ShL2_01644).
3) Carbamoyl phosphate <=> L-Citrulline. Carbamoyl phosphate + L-Ornithine <=> Orthophosphate + L-Citrulline (R01398, EC 2.1.3.3). Catalysed by ornithine carbamoyltransferase: argF (ShL2_00174).
4) L-Citrulline <=> N-(L-Arginino)succinate. ATP + L-Citrulline + L-Aspartate <=> AMP + Diphosphate + N-(L-Arginino)succinate (R01954, EC 6.3.4.5). Catalysed by argininosuccinate synthase: argG (ShL2_01851).
5) N-(L-Arginino)succinate <=> L-Arginine. N-(L-Arginino)succinate <=> Fumarate + L-Arginine (R01086, EC 4.3.2.1). Catalysed by argininosuccinate lyase: argH (ShL2_01852).
6) L-Arginine <=> CO2 + Ammonia. Reaction R13308. No gene is listed for this step.

Reaction sequence 17 (genes listed for only part of it)
1) trans,trans-Farnesyl diphosphate <=> Presqualene diphosphate. 2 trans,trans-Farnesyl diphosphate <=> Diphosphate + Presqualene diphosphate (R00702, EC 2.5.1.96). Catalysed by 4,4'-diapophytoene synthase: ShL2_00391.
2) Presqualene diphosphate <=> 4,4'-Diapophytoene. Presqualene diphosphate <=> 4,4'-Diapophytoene + Diphosphate (R09793, EC 2.5.1.96). Catalysed by 4,4'-diapophytoene synthase: ShL2_00391.
3) 4,4'-Diapophytoene <=> 4,4'-Diaponeurosporene. 4,4'-Diapophytoene + 3 FAD <=> 4,4'-Diaponeurosporene + 3 FADH2 (R07653, EC 1.3.8.2). Catalysed by 4,4'-diapophytoene desaturase: crtN (ShL2_00392).
4) 4,4'-Diaponeurosporene => 4,4'-Diaponeurosporen-4-al. 4,4'-Diaponeurosporene + 2 Reduced acceptor + 2 Oxygen <=> 4,4'-Diaponeurosporen-4-al + 2 Acceptor + 3 H2O (R09727, EC 1.14.99.44). Catalysed by diapolycopene oxygenase: crtI (ShL2_00389).
5) 4,4'-Diaponeurosporen-4-al => 4,4'-Diaponeurosporenic acid. 4,4'-Diaponeurosporen-4-al + Reduced acceptor + Oxygen <=> 4,4'-Diaponeurosporenic acid + Acceptor + H2O (R09728, EC 1.2.99.-). Catalysed by 4,4'-diapolycopenoate synthase / 4,4'-diaponeurosporenal dehydrogenase: aldH (ShL2_00921); diapolycopene oxygenase: crtI.
6) 4,4'-Diaponeurosporenic acid <=> Glucosyl-4,4'-diaponeurosporenoate (R07655, EC 2.4.1.-). Catalysed by 4,4'-diaponeurosporenoate glycosyltransferase: ShL2_00390.
7) Glucosyl-4,4'-diaponeurosporenoate <=> Staphyloxanthin. Reaction R07656. No gene is listed for this step.

Reaction sequence 18
1) Chorismate <=> Prephenate (R01715, EC 5.4.99.5). Catalysed by chorismate mutase: ShL2_01160; 3-deoxy-7-phosphoheptulonate synthase / chorismate mutase: ShL2_01073.
2) Prephenate <=> Phenylpyruvate. Prephenate <=> Phenylpyruvate + H2O + CO2 (R01373, EC 4.2.1.51). Catalysed by prephenate dehydratase: pheA (ShL2_00925).
3) Phenylpyruvate <=> L-Phenylalanine. L-Phenylalanine + 2-Oxoglutarate <=> Phenylpyruvate + L-Glutamate (R00694, EC 2.6.1.9). Catalysed by histidinol-phosphate aminotransferase: ShL2_02020.

Further reactions
  (S)-3-Hydroxy-3-methylglutaryl-CoA <=> (R)-Mevalonate. (R)-Mevalonate + CoA + 2 NAD+ <=> (S)-3-Hydroxy-3-methylglutaryl-CoA + 2 NADH + 2 H+ (R02081, EC 1.1.1.88). Catalysed by hydroxymethylglutaryl-CoA reductase: mvaA (ShL2_00409).
  3-(Imidazol-4-yl)-2-oxopropyl phosphate <=> L-Histidinol phosphate. L-Histidinol phosphate + 2-Oxoglutarate <=> 3-(Imidazol-4-yl)-2-oxopropyl phosphate + L-Glutamate (R03243, EC 2.6.1.9). Catalysed by histidinol-phosphate aminotransferase: ShL2_02020.
  2-Phosphoglycolate <=> Glycolate. 2-Phosphoglycolate + H2O <=> Glycolate + Orthophosphate (R01334, EC 3.1.3.18). Catalysed by phosphoglycolate phosphatase: ShL2_02227.
  Hydrogen peroxide <=> Oxygen. 2 Hydrogen peroxide <=> Oxygen + 2 H2O (R00009, EC 1.11.1.6). Catalysed by catalase: katE (ShL2_01450).
  Glycine <=> L-Serine. 5,10-Methylenetetrahydrofolate + Glycine + H2O <=> Tetrahydrofolate + L-Serine (R00945, EC 2.1.2.1). Catalysed by glycine hydroxymethyltransferase: glyA (ShL2_00813).
  Hydroxypyruvate <=> D-Glycerate. D-Glycerate + NAD+ <=> Hydroxypyruvate + NADH + H+ (R01388, EC 1.1.1.26). Catalysed by glyoxylate reductase: ShL2_01882.
  Glycine <=> Ammonia. Glycine + Tetrahydrofolate + NAD+ <=> 5,10-Methylenetetrahydrofolate + Ammonia + CO2 + NADH + H+ (R01221, EC 1.4.1.27). Catalysed by glycine cleavage system P protein (glycine dehydrogenase) subunit 1: gcvPA (ShL2_01264); glycine cleavage system P protein (glycine dehydrogenase) subunit 2: gcvPB (ShL2_01265); dihydrolipoyl dehydrogenase: pdhD_2 (ShL2_00146), pdhD_3 (ShL2_00150), lpdA (ShL2_01281), pdhD_4 (ShL2_01727); glycine cleavage system T protein (aminomethyltransferase): gcvT (ShL2_01263); glycine cleavage system H protein: gcvH (ShL2_01907).
  2-Methoxy-6-all-trans-polyprenyl-1,4-benzoquinol <=> 5-Methoxy-2-methyl-3-(all-trans-polyprenyl)benzene-1,4-diol. S-Adenosyl-L-methionine + 2-Methoxy-6-all-trans-polyprenyl-1,4-benzoquinol <=> S-Adenosyl-L-homocysteine + 5-Methoxy-2-methyl-3-(all-trans-polyprenyl)benzene-1,4-diol (R09737, EC 2.1.1.201). Catalysed by demethylmenaquinone methyltransferase / 2-methoxy-6-polyprenyl-1,4-benzoquinol methylase: ShL2_01326.
  D-Fructose 6-phosphate <=> D-Mannose 6-phosphate. D-Mannose 6-phosphate <=> D-Fructose 6-phosphate (R00772, EC 5.3.1.8). Catalysed by mannose-6-phosphate isomerase: manA1 (ShL2_00782).
  4-(Cytidine 5'-diphospho)-2-C-methyl-D-erythritol <=> 2-Phospho-4-(cytidine 5'-diphospho)-2-C-methyl-D-erythritol. 4-(Cytidine 5'-diphospho)-2-C-methyl-D-erythritol + ATP <=> 2-Phospho-4-(cytidine 5'-diphospho)-2-C-methyl-D-erythritol + ADP (R05634, EC 2.7.1.148). Catalysed by 4-diphosphocytidyl-2-C-methyl-D-erythritol kinase: ispE (ShL2_02301).
  Anthraniloyl-CoA <=> 2-Methylquinolin-4-ol. Anthraniloyl-CoA + 2 Malonyl-CoA <=> 2-Methylquinolin-4-ol + 3 CO2 + 3 CoA (R12049, EC 2.3.1.-). Catalysed by acyl carrier protein: acpP (ShL2_01614).
  Indoleglycerol phosphate <=> Indole. Indoleglycerol phosphate <=> Indole + D-Glyceraldehyde 3-phosphate (R02340, EC 4.2.1.20). Catalysed by tryptophan synthase alpha chain: trpA; tryptophan synthase beta chain: trpB.
  L-Methionine <=> S-Adenosyl-L-methionine. Orthophosphate + Diphosphate + S-Adenosyl-L-methionine <=> ATP + L-Methionine + H2O (R00177, EC 2.5.1.6). Catalysed by S-adenosylmethionine synthetase: metK (ShL2_01023).
  Acetyl-CoA + Oxaloacetate <=> Citrate. Citrate + CoA <=> Acetyl-CoA + H2O + Oxaloacetate (R00351, EC 2.3.3.1, 2.3.3.5). Catalysed by citrate synthase: citZ (ShL2_01115).
  Citrate <=> cis-Aconitate. Citrate <=> cis-Aconitate + H2O (R01325, EC 4.2.1.3). Catalysed by aconitate hydratase: citB (ShL2_01435).
  cis-Aconitate <=> Isocitrate. Isocitrate <=> cis-Aconitate + H2O (R01900, EC 4.2.1.3). Catalysed by aconitate hydratase: citB.
  Fe-coproporphyrin III <=> Heme. Fe-coproporphyrin III + 2 Hydrogen peroxide <=> Heme + 2 CO2 + 4 H2O (R11522, EC 1.3.98.5). Catalysed by hydrogen peroxide-dependent heme synthase: ShL2_02200.
  L-Arogenate <=> L-Phenylalanine. L-Arogenate <=> L-Phenylalanine + H2O + CO2 (R00691, EC 4.2.1.51). Catalysed by prephenate dehydratase: pheA.
  trans,trans-Farnesyl diphosphate <=> di-trans,poly-cis-Undecaprenyl diphosphate. trans,trans-Farnesyl diphosphate + 8 Isopentenyl diphosphate <=> di-trans,poly-cis-Undecaprenyl diphosphate + 8 Diphosphate (R06447, EC 2.5.1.31). Catalysed by undecaprenyl diphosphate synthase: uppS (ShL2_01587).
  trans,trans-Farnesyl diphosphate <=> all-trans-Heptaprenyl diphosphate. trans,trans-Farnesyl diphosphate + 4 Isopentenyl diphosphate <=> all-trans-Heptaprenyl diphosphate + 4 Diphosphate (R09247, EC 2.5.1.30). Catalysed by heptaprenyl diphosphate synthase component 1: ShL2_01325; heptaprenyl diphosphate synthase component 2: gerCC (ShL2_01327).
  Acyl-carrier protein + Malonyl-CoA <=> Malonyl-[acyl-carrier protein]. Malonyl-CoA + Acyl-carrier protein <=> CoA + Malonyl-[acyl-carrier protein] (R01626, EC 2.3.1.39). Catalysed by [acyl-carrier-protein] S-malonyltransferase: fabD (ShL2_01616).
  Acetyl-CoA <=> Malonyl-CoA. ATP + Acetyl-CoA + HCO3- <=> ADP + Orthophosphate + Malonyl-CoA (R00742, EC 6.4.1.2). Catalysed by acetyl-CoA carboxylase, biotin carboxylase subunit: accC_1 (ShL2_01195), accC_2 (ShL2_01273); acetyl-CoA carboxylase carboxyl transferase subunit alpha: accA (ShL2_01110); acetyl-CoA carboxylase carboxyl transferase subunit beta: accD (ShL2_01109); acetyl-CoA carboxylase biotin carboxyl carrier protein: accB_1 (ShL2_01194), accB_2 (ShL2_01272).
  Acetaldehyde <=> Acetate. Acetaldehyde + NAD+ + H2O <=> Acetate + NADH + H+ (R00710, EC 1.2.1.3). Catalysed by aldehyde dehydrogenase (NAD+): aldA (ShL2_00804), ShL2_02157.
  Acetate <=> Acetyl-CoA. ATP + Acetate + CoA <=> AMP + Diphosphate + Acetyl-CoA (R00235, EC 6.2.1.1). Catalysed by acetyl-CoA synthetase: acsA2 (ShL2_00342), acsA (ShL2_01077).
  Malonyl-CoA <=> Dodecanoyl-[acyl-carrier protein]. Malonyl-CoA + Acetyl-CoA <=> Dodecanoyl-[acyl-carrier protein] (R11671). Catalysed by 3-oxoacyl-[acyl-carrier protein] reductase: ShL2_01567, fabG_3 (ShL2_01615); enoyl-[acyl-carrier protein] reductase I: fabI_1 (ShL2_01809), fabI_2 (ShL2_02408); [acyl-carrier-protein] S-malonyltransferase: fabD.
  Oxaloacetate <=> Phosphoenolpyruvate. ATP + Oxaloacetate <=> ADP + Phosphoenolpyruvate + CO2 (R00341, EC 4.1.1.49). Catalysed by phosphoenolpyruvate carboxykinase (ATP): pckA (ShL2_01022).

The pathway described above: Biosynthesis of secondary metabolites - Staphylococcus haemolyticus Sh29/312/L2
KEGG pathway shh01110
Class: Pathway map
